De Novo Triacylglycerol Biosynthesis TG(18:2(9Z,12Z)/22:5(7Z,10Z,13Z,16Z,19Z)/24:1(15Z)) (SMP0090876, PW091896)

Organism: Rattus norvegicus
Category: Metabolic

Description
A triglyceride (TG, triacylglycerol, TAG, or triacylglyceride) is an ester derived from glycerol and three fatty acids. Triglycerides are the main constituents of body fat in humans and other animals, as well as vegetable fat. They are also present in the blood to enable the bidirectional transference of adipose fat and blood glucose from the liver, and are a major component of human skin oils (Wikipedia). De novo biosynthesis of triglycerides is also known as the phosphatidic acid pathway, and it is mainly associated with the liver and adipose tissue. All membrane-localized enzymes are coloured dark green in the image. First, dihydroxyacetone phosphate (or glycerone phosphate) from glycolysis is used by the cytosolic enzyme glycerol-3-phosphate dehydrogenase [NAD(+)] to synthesize sn-glycerol 3-phosphate. Second, the mitochondrial outer membrane enzyme glycerol-3-phosphate acyltransferase esterifies an acyl-group to the sn-1 position of sn-glycerol 3-phosphate to form 1-acyl-sn-glycerol 3-phosphate (lysophosphatidic acid or LPA). The next three steps are localized to the endoplasmic reticulum membrane. The enzyme 1-acyl-sn-glycerol-3-phosphate acyltransferase converts LPA into phosphatidic acid (1,2-diacyl-sn-glycerol 3-phosphate) by esterifying an acyl-group to the sn-2 position of the glycerol backbone. Next, magnesium-dependent phosphatidate phosphatase catalyzes the conversion of phosphatidic acid into diacylglycerol. Last, the enzyme diacylglycerol O-acyltransferase synthesizes triacylglycerol from diacylglycerol and a fatty acyl-CoA.

Proteins
Glycerol-3-phosphate dehydrogenase [NAD(+)] (Gpd1l, D3ZAP9); Glycerol-3-phosphate acyltransferase 2, mitochondrial (Gpat2, D3ZI76); 1-acylglycerol-3-phosphate O-acyltransferase 1; Lipin 2; Diacylglycerol O-acyltransferase 1 (Dgat1, Q9ERM3)

Metabolites
Clupanodonoyl-CoA; Coenzyme A; DG(18:2(9Z,12Z)/22:5(7Z,10Z,13Z,16Z,19Z)/0:0); Dihydroxyacetone phosphate; Glycerol 3-phosphate; Hydrogen Ion; LPA(18:2(9Z,12Z)/0:0); Linoleoyl-CoA; NAD; NADH; Nervonoyl-CoA; PA(18:2(9Z,12Z)/22:5(7Z,10Z,13Z,16Z,19Z)); Phosphate; TG(18:2(9Z,12Z)/22:5(7Z,10Z,13Z,16Z,19Z)/24:1(15Z)); Water

Reactions and transport
1. NADH + Dihydroxyacetone phosphate + Hydrogen Ion => NAD + Glycerol 3-phosphate; catalyst: Glycerol-3-phosphate dehydrogenase [NAD(+)], cytoplasmic (Gpd1l)
2. Linoleoyl-CoA + Glycerol 3-phosphate => Coenzyme A + LPA(18:2(9Z,12Z)/0:0); catalyst: Glycerol-3-phosphate acyltransferase 2, mitochondrial (Gpat2)
3. Transport: LPA(18:2(9Z,12Z)/0:0) [Mitochondrial Outer Membrane] => LPA(18:2(9Z,12Z)/0:0) [Endoplasmic Reticulum Membrane]
4. Clupanodonoyl-CoA + LPA(18:2(9Z,12Z)/0:0) => Coenzyme A + PA(18:2(9Z,12Z)/22:5(7Z,10Z,13Z,16Z,19Z)); catalyst: 1-acylglycerol-3-phosphate O-acyltransferase 1
5. PA(18:2(9Z,12Z)/22:5(7Z,10Z,13Z,16Z,19Z)) + Water => Phosphate + DG(18:2(9Z,12Z)/22:5(7Z,10Z,13Z,16Z,19Z)/0:0); catalyst: Lipin 2
6. Nervonoyl-CoA + DG(18:2(9Z,12Z)/22:5(7Z,10Z,13Z,16Z,19Z)/0:0) => Coenzyme A + TG(18:2(9Z,12Z)/22:5(7Z,10Z,13Z,16Z,19Z)/24:1(15Z)); catalyst: Diacylglycerol O-acyltransferase (Dgat1)

Linked pathways
Glycolysis via Dihydroxyacetone phosphate